A KEGG organism pathway
Organism: Streptococcus suis 98HAH33 (serotype 2) (Prokaryotes > Bacteria > Bacilli > Streptococcus)
The steps and any description are KEGG's general ones. This genome's genes are matched to them by orthology.
Only part of this genome's gene assignments is listed here.

[Genes]
SSU98_1197: NAD-dependent DNA ligase (contains BRCT domain type II) [K01972; EC 6.5.1.2]
SSU98_1393: DNA polymerase I - 3'-5' exonuclease and polymerase domain [K02335; EC 2.7.7.7]
SSU98_0730: Superfamily I DNA and RNA helicase [K03657; EC 5.6.2.4]
SSU98_0940: DNA helicase [K03657; EC 5.6.2.4]
SSU98_1828: Excinuclease ATPase subunit [K03701]
SSU98_1038: Helicase subunit of the DNA excision repair complex [K03702]
SSU98_0752: Nuclease subunit of the excinuclease complex [K03703]
SSU98_0011: Transcription-repair coupling factor (superfamily II helicase) [K03723; EC 5.6.2.4]

Name of this pathway: Nucleotide excision repair - Streptococcus suis 98HAH33 (serotype 2)
KEGG pathway ssv03420
Class: Genetic Information Processing > Replication and repair
